One subsystem of Generated from BioCyc Pathway/Genome Database (djinnome/ypes214092cyc), a genome-scale metabolic model of an organism or community that the file does not name: 4 reactions and 2 genes.

reaction | equation | compartment | EC | gene rule | PMID
(S)-Malate hydro-lyase | (S)-malate <-> fumarate + H2O | CCO-CYTOSOL | 4.2.1.2 | (YPO2263a) or (YPO3335) | -
IDH (ambiguous) | D-threo-isocitrate + NADP+ -> 2-oxoglutarate + CO2 + NADPH | CCO-CYTOSOL | 1.1.1.42 | - | -
IDH (ambiguous) | D-threo-isocitrate + NADP+ -> oxalosuccinate + NADPH + H+ | CCO-CYTOSOL | - | - | -
Oxalosuccinate:NADP+ oxidoreductase (decarboxylating) | oxalosuccinate + H+ -> 2-oxoglutarate + CO2 | CCO-CYTOSOL | - | - | -

Genes: YPO2263a, YPO3335

Subsystem: TCA, TCA-GLYOX-BYPASS, GLYCOLYSIS-TCA-GLYOX-BYPASS, ANARESP1-PWY, P105-PWY, PWY-6969, PWY-5913, FERMENTATION-PWY